Alanine and Aspartate Metabolism in an organism or community that the file does not name
Subsystem of NT5008 (franciscozorrilla/melanie_screen_GEMs), a genome-scale metabolic model of an organism or community that the file does not name. It holds 7 reactions and 10 genes.
The model file names no subsystems; reactions are grouped by the subsystem or pathway that their identifiers have in BiGG, VMH, KEGG or MetaCyc, so a group may be only a fragment of its pathway.

- L-Alanine <=> D-Alanine in the cytosol. Alanine racemase (EC 5.1.1.1), encoded by NZ_AAXG02000045_1_21 or NZ_AAXG02000045_1_44.
- 2-Oxoglutarate + L-Alanine <=> L-Glutamate + Pyruvate in the cytosol. L-alanine transaminase (EC 2.6.1.2), encoded by NZ_AAXG02000032_1_278.
- 2-Oxoglutarate + L-Aspartate <=> L-Glutamate + Oxaloacetate in the cytosol. Aspartate transaminase (EC 2.6.1.1), encoded by NZ_AAXG02000012_1_109 or NZ_AAXG02000032_1_225 or NZ_AAXG02000055_1_25.
- 4-Phospho-L-aspartate + H+ + NADPH => L-Aspartate 4-semialdehyde + NADP+ + Phosphate in the cytosol. Aspartate semialdehyde dehydrogenase  irreversible (EC 1.2.1.11), encoded by NZ_AAXG02000012_1_177.
- L-Asparagine + H2O => L-Aspartate + Ammonium in the cytosol. L-asparaginase (EC 3.5.1.38), encoded by NZ_AAXG02000001_1_128.
- L-Aspartate + ATP + Ammonium => AMP + L-Asparagine + H+ + Diphosphate in the cytosol. Asparagine synthetase (EC 6.3.1.1), encoded by NZ_AAXG02000001_1_34.
- L-Aspartate + H2O + O2 => Hydrogen peroxide + Ammonium + Oxaloacetate in the cytosol. L-aspartate oxidase (EC 1.4.3.2), encoded by NZ_AAXG02000047_1_175.

Genes: NZ_AAXG02000045_1_21, NZ_AAXG02000045_1_44, NZ_AAXG02000032_1_278, NZ_AAXG02000012_1_177, NZ_AAXG02000001_1_128, NZ_AAXG02000001_1_34, NZ_AAXG02000047_1_175, NZ_AAXG02000012_1_109, NZ_AAXG02000032_1_225, NZ_AAXG02000055_1_25